YL58 (AGStecher/OMM12-Resource): UMP biosynthesis III
Organism: Blautia producta
8 reactions and 8 genes.

- H2O + 2 ATP + L-Glutamine + H2CO3 -> Phosphate + 2 H+ + 2 ADP + L-Glutamate + Carbamoylphosphate in the cytosol. hydrogen-carbonate:L-glutamine amido-ligase (ADP-forming, carbamate-phosphorylating) (EC 6.3.5.5, 2.7.2.9), encoded by QQQ92285_1 and (QQQ92286_1 or QQQ92675_1). KEGG R00575; MetaNetX MNXR96485.
- Carbamoylphosphate + L-Aspartate <-> Phosphate + H+ + N-Carbamoyl-L-aspartate in the cytosol. Carbamoyl-phosphate:L-aspartate carbamoyltransferase (EC 2.1.3.2), encoded by QQQ92714_1. KEGG R01397; MetaNetX MNXR96080.
- H2O + S-Dihydroorotate <-> H+ + N-Carbamoyl-L-aspartate in the cytosol. (S)-Dihydroorotate amidohydrolase (EC 3.5.2.3), encoded by QQQ93821_1. KEGG R01993; MetaNetX MNXR97428.
- NAD + S-Dihydroorotate -> H+ + NADH + Orotate in the cytosol. (S)-dihydroorotate:NAD+ oxidoreductase (EC 1.3.1.14), encoded by QQQ93819_1. KEGG R01869; MetaNetX MNXR97424.
- PRPP + Orotate -> PPi + H+ + Orotidylic acid in the cytosol. Orotidine-5'-phosphate:diphosphate phospho-alpha-D-ribosyl-transferase (EC 2.4.2.10), encoded by QQQ93817_1. KEGG R01870; MetaNetX MNXR102231.
- H+ + Orotidylic acid -> CO2 + UMP in the cytosol. orotidine-5'-phosphate carboxy-lyase (UMP-forming) (EC 4.1.1.23), encoded by QQQ93820_1. KEGG R00965; MetaNetX MNXR102190.
- NH3 + 2 ATP + H2CO3 -> Phosphate + 2 H+ + 2 ADP + Carbamoylphosphate in the cytosol. rxn07456 (EC 6.3.5.5, 2.7.2.9), encoded by QQQ92285_1 and (QQQ92286_1 or QQQ92675_1). KEGG R07641; MetaNetX MNXR96486.
- PRPP + 5-FU -> PPi + 5-Fluorouridine monophosphate in the cytosol. 5-fluorouridine monophosphate:diphosphate phospho-alpha-D-ribosyl-transferase (EC 2.4.2.10), encoded by QQQ93817_1. KEGG R08231; MetaNetX MNXR95071.

Genes: QQQ92285_1, QQQ92286_1, QQQ92675_1, QQQ93820_1, QQQ92714_1, QQQ93819_1, QQQ93817_1, QQQ93821_1